One subsystem of NT5011 (franciscozorrilla/melanie_screen_GEMs), a genome-scale metabolic model of an organism or community that the file does not name: 4 reactions and 1 gene.
The model file names no subsystems; reactions are grouped by the subsystem or pathway that their identifiers have in BiGG, VMH, KEGG or MetaCyc, so a group may be only a fragment of its pathway.

1. 4-hydroxybutanoyl-CoA dehydratase
   4-Hydroxybutanoyl-CoA -> H2O + Vinylacetyl-CoA  (cytosol)

2. Butyrate kinase, EC 2.7.2.7
   ATP + Butyrate (n-C4:0) -> ADP + Butanoyl phosphate  (cytosol)

3. Phosphate butyryltransferase, EC 2.3.1.19
   Butanoyl-CoA + Phosphate <-> CoA + Butanoyl phosphate  (cytosol)
   Genes: NZ_LR027880_1_141

4. HCO3 equilibration reaction, EC 4.2.1.1
   CO2 + H2O <-> H+ + Bicarbonate  (cytosol)
   Genes: none (spontaneous)

Subsystem: Butanoate metabolism